Sphingolipid metabolism in Lactobacillus helveticus
Subsystem of Lactobacillus helveticus strain MB2-1 (Tjmoutinho/Lactobacillus), a genome-scale metabolic model of Lactobacillus helveticus. It holds 4 reactions and 4 genes.
The model file names no subsystems; reactions are grouped by the subsystem or pathway that their identifiers have in BiGG, VMH, KEGG or MetaCyc, so a group may be only a fragment of its pathway.

- H2O + LacCer <-> Galactose + Glucocerebroside in the cytosol. beta-D-Galactosyl-1,4-beta-D-glucosylceramide galactohydrolase (EC 3.2.1.23), encoded by 1587_._23_._peg_._1872 or 1587_._23_._peg_._1873.
- H2O + LacCer <-> beta D-Galactose + Glucocerebroside in the cytosol. beta-D-Galactosyl-1,4-beta-D-glucosylceramide galactohydrolase (EC 3.2.1.23), encoded by 1587_._23_._peg_._1872 or 1587_._23_._peg_._1873.
- H2O + Sphingomyelin <-> H+ + Ceramide + Phosphocholine in the cytosol. Sphingomyelin cholinephosphohydrolase (EC 3.1.4.12), encoded by 1587_._23_._peg_._1184.
- Neu5Ac + Cerebroside <-> H2O + GM4 in the cytosol. Acylneuraminyl hydrolase (EC 3.2.1.18), encoded by 1587_._23_._peg_._1012.